Nucleotide salvage pathway in Streptococcus sanguinis SK115
Subsystem of AGORA2 Streptococcus sanguinis SK115, a genome-scale metabolic model of Streptococcus sanguinis SK115, version 2.01. It holds 4 reactions and 7 genes.

1. Adenine Phosphoribosyltransferase (ADPT), EC 2.4.2.7, 2.4.2.8
   Adenine + 5-Phospho-alpha-D-ribose 1-diphosphate => AMP + Diphosphate  (cytosol)
   Genes: HMPREF9382_RS08860 or WP_002906315.1

2. Guanine Phosphoribosyltransferase (GUAPRT), EC 2.4.2.22, 2.4.2.7, 2.4.2.8
   Guanine + 5-Phospho-alpha-D-ribose 1-diphosphate => GMP + Diphosphate  (cytosol)
   Genes: HMPREF9382_RS02525

3. Hypoxanthine Phosphoribosyltransferase (Hypoxanthine) (HXPRT), EC 2.4.2.8
   Hypoxanthine + 5-Phospho-alpha-D-ribose 1-diphosphate => IMP + Diphosphate  (cytosol)
   Genes: HMPREF9382_RS02525

4. uracil phosphoribosyltransferase (UPPRT), EC 2.4.2.9
   5-Phospho-alpha-D-ribose 1-diphosphate + uracil => Diphosphate + UMP  (cytosol)
   Genes: HMPREF9382_RS08565 and (WP_002901456.1 or HMPREF9382_RS08565 or HMPREF9382_RS10555 or WP_002894672.1)